A KEGG organism pathway
Organism: Streptomyces parvulus (Prokaryotes > Bacteria > Actinomycetota > Streptomyces) (part 5 of 9)
Projected from a reference pathway through KEGG orthologs, so not all of it need apply to this organism.

## Reaction sequence 76 (genes listed for only part of it)
(1) L-Glutamate + L-Cysteine <=> gamma-L-Glutamyl-L-cysteine. ATP + L-Glutamate + L-Cysteine <=> ADP + Orthophosphate + gamma-L-Glutamyl-L-cysteine (R00894, EC 6.3.2.2). Catalysed by glutamate---cysteine ligase: Spa2297_29080; glutamate---cysteine ligase / carboxylate-amine ligase: Spa2297_02020.
(2) New starting compound: L-Histidine <=> Hercynine. L-Histidine + 3 S-Adenosyl-L-methionine + H+ <=> Hercynine + 3 S-Adenosyl-L-homocysteine (R01169, EC 2.1.1.44). Catalysed by L-histidine Nalpha-methyltransferase: Spa2297_29065.
(3) gamma-L-Glutamyl-L-cysteine + Hercynine <=> gamma-L-Glutamyl-S-(hercyn-2-yl)-L-cysteine S-oxide. Hercynine + gamma-L-Glutamyl-L-cysteine + Oxygen <=> gamma-L-Glutamyl-S-(hercyn-2-yl)-L-cysteine S-oxide + H2O (R11013, EC 1.14.99.50). Catalysed by gamma-glutamyl hercynylcysteine S-oxide synthase: Spa2297_29075.
(4) gamma-L-Glutamyl-S-(hercyn-2-yl)-L-cysteine S-oxide <=> S-(Hercyn-2-yl)-L-cysteine S-oxide. gamma-L-Glutamyl-S-(hercyn-2-yl)-L-cysteine S-oxide + H2O <=> S-(Hercyn-2-yl)-L-cysteine S-oxide + L-Glutamate (R11021, EC 3.5.1.118). Catalysed by gamma-glutamyl hercynylcysteine S-oxide hydrolase: Spa2297_29070.
(5) S-(Hercyn-2-yl)-L-cysteine S-oxide <=> Ergothioneine. Reaction R11023. No gene is listed for this step.

## Reaction sequence 77
(1) Chorismate <=> Prephenate (R01715, EC 5.4.99.5). Catalysed by chorismate mutase: Spa2297_08215; chorismate mutase: Spa2297_20175; chorismate mutase: Spa2297_06945.
(2) Prephenate <=> Phenylpyruvate. Prephenate <=> Phenylpyruvate + H2O + CO2 (R01373, EC 4.2.1.51). Catalysed by prephenate dehydratase: Spa2297_16210.
(3) Phenylpyruvate <=> L-Phenylalanine. L-Phenylalanine + 2-Oxoglutarate <=> Phenylpyruvate + L-Glutamate (R00694, EC 2.6.1.1, 2.6.1.9). Catalysed by aspartate aminotransferase: Spa2297_19595; histidinol-phosphate aminotransferase: Spa2297_07415, Spa2297_08375, Spa2297_16305, Spa2297_33015.

## Reaction sequence 78 (genes listed for only part of it)
(1) L-Methionine <=> S-Adenosyl-L-methionine. Orthophosphate + Diphosphate + S-Adenosyl-L-methionine <=> ATP + L-Methionine + H2O (R00177, EC 2.5.1.6). Catalysed by S-adenosylmethionine synthetase: Spa2297_05550, Spa2297_32795.
(2) S-Adenosyl-L-methionine <=> S-Adenosyl-L-homocysteine. Reaction R04858. No gene is listed for this step.
(3) S-Adenosyl-L-homocysteine <=> L-Homocysteine. S-Adenosyl-L-homocysteine + H2O <=> Adenosine + L-Homocysteine (R00192, EC 3.13.2.1). Catalysed by adenosylhomocysteinase: Spa2297_13085.
(4) L-Serine + L-Homocysteine <=> L-Cystathionine. Reaction R01290 (Spa2297_13360), as in step 1 of reaction sequence 51.

## Reaction sequence 79 (genes listed for only part of it)
(1) Tetrahydrofolate <=> 5,10-Methylenetetrahydrofolate. Reaction R00945 (Spa2297_20420, Spa2297_22650, Spa2297_23120), as in step 4 of reaction sequence 75.
(2) 5,10-Methylenetetrahydrofolate <=> 5,10-Methenyltetrahydrofolate. 5,10-Methylenetetrahydrofolate + NADP+ <=> 5,10-Methenyltetrahydrofolate + NADPH (R01220, EC 1.5.1.5). Catalysed by methylenetetrahydrofolate dehydrogenase (NADP+) / methenyltetrahydrofolate cyclohydrolase: Spa2297_20345.
(3) 5,10-Methenyltetrahydrofolate <=> 10-Formyltetrahydrofolate. 5,10-Methenyltetrahydrofolate + H2O <=> 10-Formyltetrahydrofolate + H+ (R01655, EC 3.5.4.9). Catalysed by methylenetetrahydrofolate dehydrogenase (NADP+) / methenyltetrahydrofolate cyclohydrolase: Spa2297_20345.
(4) 10-Formyltetrahydrofolate <=> Tetrahydrofolate. Reaction R00943. No gene is listed for this step.

## Reaction sequence 80 (genes listed for only part of it)
(1) L-Histidine <=> Urocanate. L-Histidine <=> Urocanate + Ammonia (R01168, EC 4.3.1.3). Catalysed by histidine ammonia-lyase: Spa2297_00490, Spa2297_20880.
(2) Urocanate <=> 4-Imidazolone-5-propanoate. 4-Imidazolone-5-propanoate <=> Urocanate + H2O (R02914, EC 4.2.1.49). Catalysed by urocanate hydratase: Spa2297_13330.
(3) 4-Imidazolone-5-propanoate <=> N-Formimino-L-glutamate. 4-Imidazolone-5-propanoate + H2O <=> N-Formimino-L-glutamate (R02288, EC 3.5.2.7). Catalysed by imidazolonepropionase: Spa2297_13315.
(4) N-Formimino-L-glutamate <=> N-Formyl-L-glutamate. Reaction R02286. No gene is listed for this step.
(5) N-Formyl-L-glutamate <=> L-Glutamate. Reaction R00525. No gene is listed for this step.

## Reaction sequence 81
(1) Propanoyl-CoA <=> (S)-Methylmalonyl-CoA. ATP + Propanoyl-CoA + HCO3- <=> ADP + Orthophosphate + (S)-Methylmalonyl-CoA (R01859, EC 6.4.1.3). Catalysed by propionyl-CoA carboxylase alpha subunit: Spa2297_14500; propionyl-CoA carboxylase beta subunit: Spa2297_20850; acetyl-CoA/propionyl-CoA/long-chain acyl-CoA carboxylase, biotin carboxylase, biotin carboxyl carrier protein: Spa2297_20835.
(2) (S)-Methylmalonyl-CoA <=> (R)-Methylmalonyl-CoA. (R)-Methylmalonyl-CoA <=> (S)-Methylmalonyl-CoA (R02765, EC 5.1.99.1). Catalysed by methylmalonyl-CoA/ethylmalonyl-CoA epimerase: Spa2297_22815.
(3) (R)-Methylmalonyl-CoA <=> Succinyl-CoA (R00833, EC 5.4.99.2). Catalysed by methylmalonyl-CoA mutase, N-terminal domain: Spa2297_20575, Spa2297_33210.

## Reaction sequence 82 (genes listed for only part of it)
(1) L-Glutamate <=> LysW-L-glutamate. Reaction R10929. No gene is listed for this step.
(2) LysW-L-glutamate <=> LysW-L-glutamyl 5-phosphate. LysW-L-glutamate + ATP <=> LysW-L-glutamyl 5-phosphate + ADP (R10930, EC 2.7.2.19). Catalysed by [amino group carrier protein]-L-2-aminoadipate/L-glutamate 6-kinase: Spa2297_32270.
(3) LysW-L-glutamyl 5-phosphate <=> LysW-L-glutamate 5-semialdehyde. LysW-L-glutamyl 5-phosphate + NADPH + H+ <=> LysW-L-glutamate 5-semialdehyde + NADP+ + Orthophosphate (R10931, EC 1.2.1.106). Catalysed by [amino group carrier protein]-6-phospho-L-2-aminoadipate/5-phospho-L-glutamate reductase: Spa2297_32275.
(4) LysW-L-glutamate 5-semialdehyde <=> LysW-L-ornithine. Reaction R10932. No gene is listed for this step.
(5) LysW-L-ornithine <=> L-Ornithine. LysW-L-ornithine + H2O <=> L-Ornithine + alpha-Aminoadipate carrier protein LysW (R10933, EC 3.5.1.132). Catalysed by [amino group carrier protein]-lysine/ornithine hydrolase: Spa2297_32330.

## Reaction sequence 83 (genes listed for only part of it)
(1) Pyruvate <=> (R)-2-Methylmalate. Reaction R07399. No gene is listed for this step.
(2) (R)-2-Methylmalate <=> 2-Methylmaleate. (R)-2-Methylmalate <=> 2-Methylmaleate + H2O (R03896, EC 4.2.1.35). Catalysed by 3-isopropylmalate/(R)-2-methylmalate dehydratase large subunit: Spa2297_02895, Spa2297_23540; 3-isopropylmalate/(R)-2-methylmalate dehydratase small subunit: Spa2297_02890, Spa2297_23545.
(3) 2-Methylmaleate <=> D-erythro-3-Methylmalate. 2-Methylmaleate + H2O <=> D-erythro-3-Methylmalate (R03898, EC 4.2.1.35). Catalysed by 3-isopropylmalate/(R)-2-methylmalate dehydratase large subunit: Spa2297_02895, Spa2297_23540; 3-isopropylmalate/(R)-2-methylmalate dehydratase small subunit: Spa2297_02890, Spa2297_23545.
(4) D-erythro-3-Methylmalate <=> 2-Oxobutanoate. 2-Oxobutanoate + CO2 + NADH + H+ <=> D-erythro-3-Methylmalate + NAD+ (R00994, EC 1.1.1.85). Catalysed by 3-isopropylmalate dehydrogenase: Spa2297_02885, Spa2297_23370.

## Reaction sequence 84 (genes listed for only part of it)
(1) dTDP-4-oxo-6-deoxy-D-glucose <=> dTDP-3,4-dioxo-2,6-dideoxy-D-glucose. dTDP-4-oxo-6-deoxy-D-glucose <=> dTDP-3,4-dioxo-2,6-dideoxy-D-glucose + H2O (R05518, EC 4.2.1.159). Catalysed by dTDP-4-dehydro-6-deoxy-alpha-D-glucopyranose 2,3-dehydratase: Spa2297_32825.
(2) dTDP-3,4-dioxo-2,6-dideoxy-D-glucose <=> dTDP-4-oxo-2,6-dideoxy-D-glucose. dTDP-3,4-dioxo-2,6-dideoxy-D-glucose + NADPH + H+ <=> dTDP-4-oxo-2,6-dideoxy-D-glucose + NADP+ (R05526, EC 1.1.1.384). Catalysed by dTDP-3,4-didehydro-2,6-dideoxy-alpha-D-glucose 3-reductase: Spa2297_32820.
(3) dTDP-4-oxo-2,6-dideoxy-D-glucose <=> dTDP-4-oxo-2,3,6-trideoxy-D-glucose. dTDP-4-oxo-2,6-dideoxy-D-glucose + Reduced ferredoxin + H+ <=> dTDP-4-oxo-2,3,6-trideoxy-D-glucose + H2O + Oxidized ferredoxin (R08930, EC 4.2.1.164). Catalysed by dTDP-4-dehydro-2,6-dideoxy-D-glucose 3-dehydratase: Spa2297_33020.
(4) dTDP-4-oxo-2,3,6-trideoxy-D-glucose <=> dTDP-4-amino-2,3,4,6-tetradeoxy-D-glucose. Reaction R08931. No gene is listed for this step.
(5) dTDP-4-amino-2,3,4,6-tetradeoxy-D-glucose <=> dTDP-D-forosamine. Reaction R08932. No gene is listed for this step.

## Reaction sequence 85 (genes listed for only part of it)
(1) D-Glucose 1-phosphate <=> dTDP-glucose. dTTP + D-Glucose 1-phosphate <=> Diphosphate + dTDP-glucose (R02328, EC 2.7.7.24). Catalysed by glucose-1-phosphate thymidylyltransferase: Spa2297_32845.
(2) dTDP-glucose <=> dTDP-4-oxo-6-deoxy-D-glucose. dTDP-glucose <=> dTDP-4-oxo-6-deoxy-D-glucose + H2O (R06513, EC 4.2.1.46). Catalysed by dTDP-glucose 4,6-dehydratase: Spa2297_29960, Spa2297_32840.
(3) dTDP-4-oxo-6-deoxy-D-glucose <=> dTDP-4-dehydro-beta-L-rhamnose (R06514, EC 5.1.3.13). Catalysed by dTDP-4-dehydrorhamnose 3,5-epimerase: Spa2297_31710.
(4) dTDP-4-dehydro-beta-L-rhamnose <=> dTDP-L-rhamnose. Reaction R02777. No gene is listed for this step.

## Reaction sequence 86 (genes listed for only part of it)
(1) Hydroxyproline <=> cis-4-Hydroxy-D-proline. Reaction R03296. No gene is listed for this step.
(2) cis-4-Hydroxy-D-proline <=> 1-Pyrroline-4-hydroxy-2-carboxylate. cis-4-Hydroxy-D-proline + Acceptor <=> 1-Pyrroline-4-hydroxy-2-carboxylate + Reduced acceptor (R11428, EC 1.5.99.-). Catalysed by D-hydroxyproline dehydrogenase subunit beta: Spa2297_27760.
(3) 1-Pyrroline-4-hydroxy-2-carboxylate <=> 2,5-Dioxopentanoate. 1-Pyrroline-4-hydroxy-2-carboxylate + H2O <=> 2,5-Dioxopentanoate + Ammonia (R02280, EC 3.5.4.22). Catalysed by 1-pyrroline-4-hydroxy-2-carboxylate deaminase: Spa2297_27775.
(4) 2,5-Dioxopentanoate <=> 2-Oxoglutarate. 2,5-Dioxopentanoate + NADP+ + H2O <=> 2-Oxoglutarate + NADPH + H+ (R00264, EC 1.2.1.26, 1.2.1.3). Catalysed by aldehyde dehydrogenase (NAD+): Spa2297_06695, Spa2297_18110, Spa2297_20795; 2,5-dioxopentanoate dehydrogenase: Spa2297_33665.

## Reaction sequence 87 (genes listed for only part of it)
(1) GMP <=> Guanosine. GMP + H2O <=> Guanosine + Orthophosphate (R01227, EC 3.1.3.5). Catalysed by 5'-nucleotidase: Spa2297_15415; 5'-nucleotidase: Spa2297_12150.
(2) Guanosine <=> Guanine. Guanosine + Orthophosphate <=> Guanine + alpha-D-Ribose 1-phosphate (R02147, EC 2.4.2.1). Catalysed by purine-nucleoside phosphorylase: Spa2297_20815; purine-nucleoside/S-methyl-5'-thioadenosine phosphorylase / adenosine deaminase: Spa2297_08510.
(3) Guanine <=> Xanthine. Reaction R01676. No gene is listed for this step.
(4) Xanthine <=> Urate. Reaction R02103 (Spa2297_03810, Spa2297_29260, Spa2297_30235, Spa2297_33555, Spa2297_03815, Spa2297_29265, Spa2297_30240, Spa2297_33560, Spa2297_03820, Spa2297_29270, Spa2297_30245, Spa2297_33565), as in step 1 of reaction sequence 22.

## Reaction sequence 88 (genes listed for only part of it)
(1) 5-(2-Hydroxyethyl)-4-methylthiazole <=> 4-Methyl-5-(2-phosphooxyethyl)thiazole. Reaction R04448. No gene is listed for this step.
(2) New starting compound: 4-Amino-5-hydroxymethyl-2-methylpyrimidine <=> 4-Amino-2-methyl-5-(phosphooxymethyl)pyrimidine. ATP + 4-Amino-5-hydroxymethyl-2-methylpyrimidine <=> ADP + 4-Amino-2-methyl-5-(phosphooxymethyl)pyrimidine (R03471, EC 2.7.1.49). Catalysed by hydroxymethylpyrimidine/phosphomethylpyrimidine kinase: Spa2297_23595.
(3) 4-Amino-2-methyl-5-(phosphooxymethyl)pyrimidine <=> 4-Amino-5-hydroxymethyl-2-methylpyrimidine diphosphate. Reaction R04509 (Spa2297_23595), as in step 7 of reaction sequence 67.
(4) 4-Amino-5-hydroxymethyl-2-methylpyrimidine diphosphate + 4-Methyl-5-(2-phosphooxyethyl)thiazole <=> Thiamin monophosphate. 4-Amino-5-hydroxymethyl-2-methylpyrimidine diphosphate + 4-Methyl-5-(2-phosphooxyethyl)thiazole <=> Diphosphate + Thiamin monophosphate (R03223, EC 2.5.1.3). Catalysed by thiamine-phosphate pyrophosphorylase: Spa2297_08625.

## Reaction sequence 89 (genes listed for only part of it)
(1) L-Arginine <=> Agmatine. L-Arginine <=> Agmatine + CO2 (R00566, EC 4.1.1.19). Catalysed by arginine decarboxylase: Spa2297_02125.
(2) Agmatine <=> Putrescine. Reaction R01157. No gene is listed for this step.
(3) New starting compound: S-Adenosyl-L-methionine <=> S-Adenosylmethioninamine. Reaction R00178. No gene is listed for this step.
(4) S-Adenosylmethioninamine + Putrescine <=> Spermidine. S-Adenosylmethioninamine + Putrescine <=> 5'-Methylthioadenosine + Spermidine (R01920, EC 2.5.1.16). Catalysed by spermidine synthase: Spa2297_17555.

## Reaction sequence 90 (genes listed for only part of it)
(1) L-Tyrosine <=> 3,4-Dihydroxy-L-phenylalanine. L-Tyrosine + Oxygen <=> 3,4-Dihydroxy-L-phenylalanine + H2O (R00731, EC 1.14.18.1). Catalysed by tyrosinase: Spa2297_11415.
(2) 3,4-Dihydroxy-L-phenylalanine <=> Dopamine. 3,4-Dihydroxy-L-phenylalanine <=> Dopamine + CO2 (R02080, EC 4.1.1.28). Catalysed by aromatic-L-amino-acid/L-tryptophan decarboxylase: Spa2297_02925.
(3) Dopamine <=> L-Noradrenaline. Reaction R02535. No gene is listed for this step.
(4) L-Noradrenaline <=> L-Adrenaline. Reaction R02533. No gene is listed for this step.

## Reaction sequence 91 (genes listed for only part of it)
(1) Toluene <=> Benzyl alcohol. Reaction R02550. No gene is listed for this step.
(2) Benzyl alcohol <=> Benzaldehyde. Benzyl alcohol + NAD+ <=> Benzaldehyde + NADH + H+ (R01763, EC 1.1.1.90). Catalysed by aryl-alcohol dehydrogenase: Spa2297_31880.
(3) Benzaldehyde <=> Benzoate. Benzaldehyde + NAD+ + H2O <=> Benzoate + NADH + H+ (R01419, EC 1.2.1.28). Catalysed by benzaldehyde dehydrogenase (NAD): Spa2297_01560.

## Reaction sequence 92
(1) Starch <=> D-Glucose 1-phosphate. Starch + Orthophosphate <=> Amylose + D-Glucose 1-phosphate (R02111, EC 2.4.1.1). Catalysed by glycogen phosphorylase: Spa2297_23015; 4-alpha-glucanotransferase: Spa2297_11225.
(2) D-Glucose 1-phosphate <=> D-Glucose 6-phosphate (R08639, EC 5.4.2.2). Catalysed by phosphoglucomutase: Spa2297_01540.

## Reaction sequence 93 (genes listed for only part of it)
(1) L-Tryptophan <=> 7-Chloro-L-tryptophan. Reaction R09570. No gene is listed for this step.
(2) 7-Chloro-L-tryptophan <=> Monodechloroaminopyrrolnitrin. 7-Chloro-L-tryptophan + Oxygen <=> Monodechloroaminopyrrolnitrin + CO2 + 2 H2O (R11105). Catalysed by monodechloroaminopyrrolnitrin synthase: Spa2297_23945.
(3) Monodechloroaminopyrrolnitrin <=> Aminopyrrolnitrin. Monodechloroaminopyrrolnitrin + FADH2 + Cl- + Oxygen + H+ <=> Aminopyrrolnitrin + FAD + 2 H2O (R11106, EC 1.14.19.-). Catalysed by tetracycline 7-halogenase / FADH2 O2-dependent halogenase: Spa2297_04645.
(4) Aminopyrrolnitrin <=> Pyrrolnitrin. Reaction R11107. No gene is listed for this step.

## Reaction sequence 94 (genes listed for only part of it)
(1) Lycopene <=> gamma-Carotene (R05341, EC 5.5.1.19). Catalysed by lycopene beta-cyclase: Spa2297_00780.
(2) gamma-Carotene <=> beta-Carotene (R03824, EC 5.5.1.19). Catalysed by lycopene beta-cyclase: Spa2297_00780.
(3) beta-Carotene => beta-Cryptoxanthin. Reaction R07558. No gene is listed for this step.
(4) beta-Cryptoxanthin => Zeaxanthin. Reaction R07559. No gene is listed for this step.

## Further reactions
Acetoacetyl-[acp] <=> (3R)-3-Hydroxybutanoyl-[acyl-carrier protein]. (3R)-3-Hydroxybutanoyl-[acyl-carrier protein] + NADP+ <=> Acetoacetyl-[acp] + NADPH + H+ (R04533, EC 1.1.1.100). Catalysed by 3-oxoacyl-[acyl-carrier protein] reductase: Spa2297_04935, Spa2297_07220, Spa2297_07305, Spa2297_18890, Spa2297_19745, Spa2297_26440, Spa2297_29280.
Butyryl-[acp] + Malonyl-[acyl-carrier protein] <=> 3-Oxohexanoyl-[acp]. Butyryl-[acp] + Malonyl-[acyl-carrier protein] <=> 3-Oxohexanoyl-[acp] + CO2 + Acyl-carrier protein (R04952, EC 2.3.1.179). Catalysed by 3-oxoacyl-[acyl-carrier-protein] synthase II: Spa2297_10050, Spa2297_23940, Spa2297_26615, Spa2297_33310.
3-Oxohexanoyl-[acp] <=> (3R)-3-Hydroxyhexanoyl-[acyl-carrier protein]. (3R)-3-Hydroxyhexanoyl-[acyl-carrier protein] + NADP+ <=> 3-Oxohexanoyl-[acp] + NADPH + H+ (R04953, EC 1.1.1.100). Catalysed by 3-oxoacyl-[acyl-carrier protein] reductase: Spa2297_04935, Spa2297_07220, Spa2297_07305, Spa2297_18890, Spa2297_19745, Spa2297_26440, Spa2297_29280.
Hexanoyl-[acp] + Malonyl-[acyl-carrier protein] <=> 3-Oxooctanoyl-[acp]. Hexanoyl-[acp] + Malonyl-[acyl-carrier protein] <=> 3-Oxooctanoyl-[acp] + CO2 + Acyl-carrier protein (R04957, EC 2.3.1.179). Catalysed by 3-oxoacyl-[acyl-carrier-protein] synthase II: Spa2297_10050, Spa2297_23940, Spa2297_26615, Spa2297_33310.
3-Oxooctanoyl-[acp] <=> (3R)-3-Hydroxyoctanoyl-[acyl-carrier protein]. (3R)-3-Hydroxyoctanoyl-[acyl-carrier protein] + NADP+ <=> 3-Oxooctanoyl-[acp] + NADPH + H+ (R04536, EC 1.1.1.100). Catalysed by 3-oxoacyl-[acyl-carrier protein] reductase: Spa2297_04935, Spa2297_07220, Spa2297_07305, Spa2297_18890, Spa2297_19745, Spa2297_26440, Spa2297_29280.
Octanoyl-[acp] + Malonyl-[acyl-carrier protein] <=> 3-Oxodecanoyl-[acp]. Octanoyl-[acp] + Malonyl-[acyl-carrier protein] <=> 3-Oxodecanoyl-[acp] + CO2 + Acyl-carrier protein (R04960, EC 2.3.1.179). Catalysed by 3-oxoacyl-[acyl-carrier-protein] synthase II: Spa2297_10050, Spa2297_23940, Spa2297_26615, Spa2297_33310.
3-Oxodecanoyl-[acp] <=> (3R)-3-Hydroxydecanoyl-[acyl-carrier protein]. (3R)-3-Hydroxydecanoyl-[acyl-carrier protein] + NADP+ <=> 3-Oxodecanoyl-[acp] + NADPH (R04534, EC 1.1.1.100). Catalysed by 3-oxoacyl-[acyl-carrier protein] reductase: Spa2297_04935, Spa2297_07220, Spa2297_07305, Spa2297_18890, Spa2297_19745, Spa2297_26440, Spa2297_29280.
Decanoyl-[acp] + Malonyl-[acyl-carrier protein] <=> 3-Oxododecanoyl-[acp]. Decanoyl-[acp] + Malonyl-[acyl-carrier protein] <=> 3-Oxododecanoyl-[acp] + CO2 + Acyl-carrier protein (R04963, EC 2.3.1.179). Catalysed by 3-oxoacyl-[acyl-carrier-protein] synthase II: Spa2297_10050, Spa2297_23940, Spa2297_26615, Spa2297_33310.
3-Oxododecanoyl-[acp] <=> (3R)-3-Hydroxydodecanoyl-[acyl-carrier protein]. (3R)-3-Hydroxydodecanoyl-[acyl-carrier protein] + NADP+ <=> 3-Oxododecanoyl-[acp] + NADPH + H+ (R04964, EC 1.1.1.100). Catalysed by 3-oxoacyl-[acyl-carrier protein] reductase: Spa2297_04935, Spa2297_07220, Spa2297_07305, Spa2297_18890, Spa2297_19745, Spa2297_26440, Spa2297_29280.
Dodecanoyl-[acyl-carrier protein] + Malonyl-[acyl-carrier protein] <=> 3-Oxotetradecanoyl-[acp]. Dodecanoyl-[acyl-carrier protein] + Malonyl-[acyl-carrier protein] <=> 3-Oxotetradecanoyl-[acp] + CO2 + Acyl-carrier protein (R04726, EC 2.3.1.179). Catalysed by 3-oxoacyl-[acyl-carrier-protein] synthase II: Spa2297_10050, Spa2297_23940, Spa2297_26615, Spa2297_33310.
3-Oxotetradecanoyl-[acp] <=> (3R)-3-Hydroxytetradecanoyl-[acyl-carrier protein]. (3R)-3-Hydroxytetradecanoyl-[acyl-carrier protein] + NADP+ <=> 3-Oxotetradecanoyl-[acp] + NADPH + H+ (R04566, EC 1.1.1.100). Catalysed by 3-oxoacyl-[acyl-carrier protein] reductase: Spa2297_04935, Spa2297_07220, Spa2297_07305, Spa2297_18890, Spa2297_19745, Spa2297_26440, Spa2297_29280.
Tetradecanoyl-[acp] + Malonyl-[acyl-carrier protein] <=> 3-Oxohexadecanoyl-[acp]. Tetradecanoyl-[acp] + Malonyl-[acyl-carrier protein] <=> 3-Oxohexadecanoyl-[acp] + CO2 + Acyl-carrier protein (R04968, EC 2.3.1.179). Catalysed by 3-oxoacyl-[acyl-carrier-protein] synthase II: Spa2297_10050, Spa2297_23940, Spa2297_26615, Spa2297_33310.
3-Oxohexadecanoyl-[acp] <=> (3R)-3-Hydroxypalmitoyl-[acyl-carrier protein]. (3R)-3-Hydroxypalmitoyl-[acyl-carrier protein] + NADP+ <=> 3-Oxohexadecanoyl-[acp] + NADPH + H+ (R04543, EC 1.1.1.100). Catalysed by 3-oxoacyl-[acyl-carrier protein] reductase: Spa2297_04935, Spa2297_07220, Spa2297_07305, Spa2297_18890, Spa2297_19745, Spa2297_26440, Spa2297_29280.
(25R)-3alpha,7alpha,12alpha-Trihydroxy-5beta-cholestan-26-oyl-CoA <=> (25S)-3alpha,7alpha,12alpha-Trihydroxy-5beta-cholestan-26-oyl-CoA (R08734, EC 5.1.99.4). Catalysed by alpha-methylacyl-CoA racemase: Spa2297_28020.
(25R)-3alpha,7alpha-Dihydroxy-5beta-cholestanoyl-CoA <=> (25S)-3alpha,7alpha-Dihydroxy-5beta-cholestanoyl-CoA (R08739, EC 5.1.99.4). Catalysed by alpha-methylacyl-CoA racemase: Spa2297_28020.
3-Oxopropanoate <=> 3-Hydroxypropanoate. 3-Hydroxypropanoate + NADP+ <=> 3-Oxopropanoate + NADPH + H+ (R09289, EC 1.1.1.-). Catalysed by 3-hydroxypropanoate dehydrogenase: Spa2297_21380.
3-Hydroxypropionyl-CoA <=> Propenoyl-CoA. 3-Hydroxypropionyl-CoA <=> Propenoyl-CoA + H2O (R03045, EC 4.2.1.17). Catalysed by enoyl-CoA hydratase: Spa2297_23070; 3-hydroxyacyl-CoA dehydrogenase / enoyl-CoA hydratase / 3-hydroxybutyryl-CoA epimerase: Spa2297_28030.
Long-chain trans-2-enoyl-[acyl-carrier protein] => Long-chain acyl-[acyl-carrier protein]. Long-chain acyl-[acyl-carrier protein] + NAD+ <=> Long-chain trans-2-enoyl-[acyl-carrier protein] + NADH + H+ (R13261, EC 1.3.1.118). Catalysed by meromycolic acid enoyl-[acyl-carrier protein] reductase: Spa2297_07215, Spa2297_26555.
Very-long-chain trans-2-enoyl-[acyl-carrier protein] => Very-long-chain acyl-[acyl-carrier protein]. Very-long-chain acyl-[acyl-carrier protein] + NAD+ <=> Very-long-chain trans-2-enoyl-[acyl-carrier protein] + NADH + H+ (R13265, EC 1.3.1.118). Catalysed by meromycolic acid enoyl-[acyl-carrier protein] reductase: Spa2297_07215, Spa2297_26555.
Ultra-long-chain mono-unsaturated trans-2-enoyl-[acyl-carrier protein] <=> Ultra-long-chain mono-unsaturated acyl-[acyl-carrier protein]. Ultra-long-chain mono-unsaturated acyl-[acyl-carrier protein] + NAD+ <=> Ultra-long-chain mono-unsaturated trans-2-enoyl-[acyl-carrier protein] + NADH + H+ (R13269, EC 1.3.1.118). Catalysed by meromycolic acid enoyl-[acyl-carrier protein] reductase: Spa2297_07215, Spa2297_26555.
Ultra-long-chain di-unsaturated trans-2-enoyl-[acyl-carrier protein] <=> Ultra-long-chain di-unsaturated acyl-[acyl-carrier protein]. Ultra-long-chain di-unsaturated acyl-[acyl-carrier protein] + NAD+ <=> Ultra-long-chain di-unsaturated trans-2-enoyl-[acyl-carrier protein] + NADH + H+ (R13273, EC 1.3.1.118). Catalysed by meromycolic acid enoyl-[acyl-carrier protein] reductase: Spa2297_07215, Spa2297_26555.
4-Hydroxy-2-oxopentanoate <=> Pyruvate + Acetaldehyde. Acetaldehyde + Pyruvate <=> 4-Hydroxy-2-oxopentanoate (R00750, EC 4.1.3.39). Catalysed by 4-hydroxy 2-oxovalerate aldolase: Spa2297_32960.
Acetaldehyde <=> Acetyl-CoA. Acetaldehyde + CoA + NAD+ <=> Acetyl-CoA + NADH + H+ (R00228, EC 1.2.1.10). Catalysed by acetaldehyde/propanal dehydrogenase: Spa2297_32965.
Propanal <=> Propanoyl-CoA. Propanal + NAD+ + CoA <=> Propanoyl-CoA + NADH + H+ (R09097, EC 1.2.1.87). Catalysed by acetaldehyde/propanal dehydrogenase: Spa2297_32965.
3-Oxo-OPC8-CoA <=> OPC6-CoA. OPC6-CoA + Acetyl-CoA <=> CoA + 3-Oxo-OPC8-CoA (R07891, EC 2.3.1.16). Catalysed by acetyl-CoA acyltransferase: Spa2297_04865, Spa2297_25335.
3-Oxo-OPC6-CoA <=> OPC4-CoA. OPC4-CoA + Acetyl-CoA <=> CoA + 3-Oxo-OPC6-CoA (R07895, EC 2.3.1.16). Catalysed by acetyl-CoA acyltransferase: Spa2297_04865, Spa2297_25335.
3-Oxo-OPC4-CoA <=> (+)-7-Isojasmonic acid CoA. (+)-7-Isojasmonic acid CoA + Acetyl-CoA <=> CoA + 3-Oxo-OPC4-CoA (R07899, EC 2.3.1.16). Catalysed by acetyl-CoA acyltransferase: Spa2297_04865, Spa2297_25335.
(2S)-Ethylmalonyl-CoA <=> (2R)-Ethylmalonyl-CoA (R09979, EC 5.1.99.1). Catalysed by methylmalonyl-CoA/ethylmalonyl-CoA epimerase: Spa2297_22815.
(2R)-Ethylmalonyl-CoA <=> (2S)-Methylsuccinyl-CoA (R09292, EC 5.4.99.63). Catalysed by ethylmalonyl-CoA mutase: Spa2297_26925.
2-Oxoglutarate <=> L-Glutamate. L-Glutamate + NADP+ + H2O <=> 2-Oxoglutarate + Ammonia + NADPH + H+ (R00248, EC 1.4.1.13, 1.4.1.4). Catalysed by glutamate dehydrogenase (NADP+): Spa2297_19750; glutamate synthase (NADPH) large chain: Spa2297_08245; glutamate synthase (NADPH) small chain: gltD (Spa2297_07995), gltD (Spa2297_08240).
D-Erythrose 4-phosphate + Glycerone phosphate <=> Sedoheptulose 1,7-bisphosphate. Sedoheptulose 1,7-bisphosphate <=> Glycerone phosphate + D-Erythrose 4-phosphate (R01829, EC 4.1.2.13). Catalysed by fructose-bisphosphate aldolase, class II: Spa2297_03485, Spa2297_17575.
5'-Methylthioadenosine <=> S-Methyl-5-thio-D-ribose 1-phosphate. 5'-Methylthioadenosine + Orthophosphate <=> Adenine + S-Methyl-5-thio-D-ribose 1-phosphate (R01402, EC 2.4.2.28). Catalysed by 5'-methylthioadenosine phosphorylase: Spa2297_13880; purine-nucleoside/S-methyl-5'-thioadenosine phosphorylase / adenosine deaminase: Spa2297_08510.
S-Methyl-5-thio-D-ribose 1-phosphate <=> S-Methyl-5-thio-D-ribulose 1-phosphate (R04420, EC 5.3.1.23). Catalysed by methylthioribose-1-phosphate isomerase: Spa2297_13020.
trans-Anhydromevalonate 5-phosphate <=> Isopentenyl phosphate. trans-Anhydromevalonate 5-phosphate <=> Isopentenyl phosphate + CO2 (R12895, EC 4.1.1.126). Catalysed by flavin prenyltransferase: Spa2297_18850.
Chorismate <=> 2-Amino-2-deoxyisochorismate. 2-Amino-2-deoxyisochorismate + L-Glutamate <=> Chorismate + L-Glutamine (R08956, EC 2.6.1.86). Catalysed by 2-amino-4-deoxychorismate synthase: Spa2297_08695.
5-Methylphenazine-1-carboxylate <=> Pyocyanine. 5-Methylphenazine-1-carboxylate + NADH + Oxygen <=> Pyocyanine + NAD+ + CO2 + H2O (R11346, EC 1.14.13.218). Catalysed by 5-methylphenazine-1-carboxylate 1-monooxygenase: Spa2297_23920, Spa2297_23950.
Dolichyl phosphate D-mannose + [Protein]-L-serine <=> (Man)1 (Ser/Thr)1. Dolichyl phosphate D-mannose + [Protein]-L-serine <=> Dolichyl phosphate + G13027 (R07620, EC 2.4.1.109). Catalysed by dolichyl-phosphate-mannose-protein mannosyltransferase: Spa2297_13720.
L-2-Aminoadipate <=> 2-Oxoadipate. L-2-Aminoadipate + 2-Oxoglutarate <=> 2-Oxoadipate + L-Glutamate (R01939, EC 2.6.1.39). Catalysed by 2-aminoadipate transaminase: Spa2297_18625.
D-Glycerate <=> 2-Phospho-D-glycerate. D-Glycerate + ATP <=> 2-Phospho-D-glycerate + ADP (R08572, EC 2.7.1.165). Catalysed by glycerate 2-kinase: Spa2297_08835, Spa2297_26895.
Pretetramid <=> 6-Methylpretetramide. S-Adenosyl-L-methionine + Pretetramid <=> S-Adenosyl-L-homocysteine + 6-Methylpretetramide (R09189, EC 2.1.1.-). Catalysed by C-methyltransferase: Spa2297_01510.
6-Methylpretetramide <=> 4-Hydroxy-6-methylpretetramide. 6-Methylpretetramide + NADPH + Oxygen + H+ <=> 4-Hydroxy-6-methylpretetramide + NADP+ + H2O (R05463, EC 1.14.13.232). Catalysed by 6-methylpretetramide 4-monooxygenase: Spa2297_32735.
4-Hydroxy-6-methylpretetramide <=> 4-Keto-anhydrotetracycline. 4-Hydroxy-6-methylpretetramide + NADPH + Oxygen + H+ <=> 4-Keto-anhydrotetracycline + NADP+ + H2O (R05462, EC 1.14.13.233). Catalysed by 6-methylpretetramide 4-monooxygenase / 4-hydroxy-6-methylpretetramide 12a-monooxygenase: Spa2297_32760.
6-Methylpretetramide <=> 4-Keto-anhydrotetracycline. 6-Methylpretetramide + 2 NADPH + 2 H+ + 2 Oxygen <=> 4-Keto-anhydrotetracycline + 2 NADP+ + 2 H2O (R09190, EC 1.14.13.232, 1.14.13.233). Catalysed by 6-methylpretetramide 4-monooxygenase / 4-hydroxy-6-methylpretetramide 12a-monooxygenase: Spa2297_32760.
2-Phosphoglycolate <=> Glycolate. 2-Phosphoglycolate + H2O <=> Glycolate + Orthophosphate (R01334, EC 3.1.3.18). Catalysed by phosphoglycolate phosphatase: Spa2297_14675.
Glycolate + Oxygen <=> Glyoxylate + Hydrogen peroxide (R00475, EC 1.1.3.15). Catalysed by glycolate dehydrogenase FAD-linked subunit: Spa2297_12520.
Glyoxylate + L-Glutamate <=> 2-Oxoglutarate + Glycine. Glycine + 2-Oxoglutarate <=> Glyoxylate + L-Glutamate (R00372, EC 2.6.1.-). Catalysed by 2-aminoadipate transaminase: Spa2297_18625.
Glyoxylate <=> Glycine. L-Alanine + Glyoxylate <=> Pyruvate + Glycine (R00369, EC 2.6.1.-). Catalysed by 2-aminoadipate transaminase: Spa2297_18625.
Malonyl-[acp] methyl ester <=> 3-Ketoglutaryl-[acp] methyl ester. Malonyl-[acp] methyl ester + Malonyl-[acyl-carrier protein] <=> 3-Ketoglutaryl-[acp] methyl ester + CO2 + Acyl-carrier protein (R10115, EC 2.3.1.179). Catalysed by 3-oxoacyl-[acyl-carrier-protein] synthase II: Spa2297_10050, Spa2297_23940, Spa2297_26615, Spa2297_33310.
3-Ketoglutaryl-[acp] methyl ester <=> 3-Hydroxyglutaryl-[acp] methyl ester. 3-Ketoglutaryl-[acp] methyl ester + NADPH + H+ <=> 3-Hydroxyglutaryl-[acp] methyl ester + NADP+ (R10116, EC 1.1.1.100). Catalysed by 3-oxoacyl-[acyl-carrier protein] reductase: Spa2297_04935, Spa2297_07220, Spa2297_07305, Spa2297_18890, Spa2297_19745, Spa2297_26440, Spa2297_29280.
Glutaryl-[acp] methyl ester <=> 3-Ketopimeloyl-[acp] methyl ester. Glutaryl-[acp] methyl ester + Malonyl-[acyl-carrier protein] <=> 3-Ketopimeloyl-[acp] methyl ester + CO2 + Acyl-carrier protein (R10119, EC 2.3.1.179). Catalysed by 3-oxoacyl-[acyl-carrier-protein] synthase II: Spa2297_10050, Spa2297_23940, Spa2297_26615, Spa2297_33310.
3-Ketopimeloyl-[acp] methyl ester <=> 3-Hydroxypimeloyl-[acp] methyl ester. 3-Ketopimeloyl-[acp] methyl ester + NADPH + H+ <=> 3-Hydroxypimeloyl-[acp] methyl ester + NADP+ (R10120, EC 1.1.1.100). Catalysed by 3-oxoacyl-[acyl-carrier protein] reductase: Spa2297_04935, Spa2297_07220, Spa2297_07305, Spa2297_18890, Spa2297_19745, Spa2297_26440, Spa2297_29280.
D-Ribulose 1-phosphate <=> Glycerone phosphate. D-Ribulose 1-phosphate <=> Glycerone phosphate + Glycolaldehyde (R12696, EC 4.1.2.17). Catalysed by L-fuculose-phosphate aldolase: Spa2297_07365.
Demethylmenaquinol <=> Menaquinol. Demethylmenaquinol + S-Adenosyl-L-methionine <=> Menaquinol + S-Adenosyl-L-homocysteine (R09736, EC 2.1.1.163). Catalysed by demethylmenaquinone methyltransferase / 2-methoxy-6-polyprenyl-1,4-benzoquinol methylase: Spa2297_19165.
4-Hydroxybenzoate + all-trans-Polyprenyl diphosphate <=> 4-Hydroxy-3-polyprenylbenzoate. all-trans-Polyprenyl diphosphate + 4-Hydroxybenzoate <=> 4-Hydroxy-3-polyprenylbenzoate + Diphosphate (R05000, EC 2.5.1.39). Catalysed by 4-hydroxybenzoate polyprenyltransferase: ubiA (Spa2297_18845).
4-Hydroxy-3-polyprenylbenzoate <=> 2-Polyprenylphenol. 2-Polyprenylphenol + CO2 <=> 4-Hydroxy-3-polyprenylbenzoate (R04985, EC 4.1.1.98). Catalysed by 4-hydroxy-3-polyprenylbenzoate decarboxylase: Spa2297_18840; flavin prenyltransferase: Spa2297_18850.
2-Methoxy-6-all-trans-polyprenyl-1,4-benzoquinol <=> 5-Methoxy-2-methyl-3-(all-trans-polyprenyl)benzene-1,4-diol. S-Adenosyl-L-methionine + 2-Methoxy-6-all-trans-polyprenyl-1,4-benzoquinol <=> S-Adenosyl-L-homocysteine + 5-Methoxy-2-methyl-3-(all-trans-polyprenyl)benzene-1,4-diol (R09737, EC 2.1.1.201). Catalysed by demethylmenaquinone methyltransferase / 2-methoxy-6-polyprenyl-1,4-benzoquinol methylase: Spa2297_19165.
UDP-glucose <=> UDP-glucuronate. UDP-glucose + H2O + 2 NAD+ <=> UDP-glucuronate + 2 NADH + 2 H+ (R00286, EC 1.1.1.22). Catalysed by UDPglucose 6-dehydrogenase: Spa2297_13225.
D-Xylulose <=> D-Xylulose 5-phosphate. ATP + D-Xylulose <=> ADP + D-Xylulose 5-phosphate (R01639, EC 2.7.1.17). Catalysed by xylulokinase: Spa2297_04210, Spa2297_10385.
trans-Cinnamate <=> cis-3-(3-Carboxyethenyl)-3,5-cyclohexadiene-1,2-diol. trans-Cinnamate + Oxygen + NADH + H+ <=> cis-3-(3-Carboxyethenyl)-3,5-cyclohexadiene-1,2-diol + NAD+ (R06783, EC 1.14.12.19). Catalysed by 3-phenylpropionate/trans-cinnamate dioxygenase ferredoxin reductase component: Spa2297_08635, Spa2297_10420; 3-phenylpropionate/trans-cinnamate dioxygenase ferredoxin component: Spa2297_05200, Spa2297_07745.
Tetracycline <=> Chlortetracycline. Tetracycline + FADH2 + Cl- + Oxygen + H+ <=> Chlortetracycline + FAD + 2 H2O (R11478, EC 1.14.19.49). Catalysed by tetracycline 7-halogenase / FADH2 O2-dependent halogenase: Spa2297_04645.
(Z)-But-2-ene-1,2,3-tricarboxylate <=> (2S,3R)-3-Hydroxybutane-1,2,3-tricarboxylate. (2S,3R)-3-Hydroxybutane-1,2,3-tricarboxylate <=> (Z)-But-2-ene-1,2,3-tricarboxylate + H2O (R04425, EC 4.2.1.99). Catalysed by aconitate hydratase A / 2-methylisocitrate dehydratase: Spa2297_25225.

The pathway described above: Metabolic pathways - Streptomyces parvulus
KEGG pathway spav01100
